A KEGG organism pathway
Organism: Zymomonas mobilis subsp. mobilis ZM4 (Prokaryotes > Bacteria > Alphaproteobacteria > Zymomonas)
Projected from a reference pathway through KEGG orthologs, so not all of it need apply to this organism.

Reaction sequence 1:
1) Acetyl-[acyl-carrier protein] + Malonyl-[acyl-carrier protein] => Acetoacetyl-[acp]. Acetyl-[acyl-carrier protein] + Malonyl-[acyl-carrier protein] <=> Acetoacetyl-[acp] + CO2 + Acyl-carrier protein (R04355, EC 2.3.1.179). Catalysed by 3-oxoacyl-[acyl-carrier-protein] synthase II: ZMO1278.
2) Acetoacetyl-[acp] <=> (3R)-3-Hydroxybutanoyl-[acyl-carrier protein]. (3R)-3-Hydroxybutanoyl-[acyl-carrier protein] + NADP+ <=> Acetoacetyl-[acp] + NADPH + H+ (R04533, EC 1.1.1.100). Catalysed by 3-oxoacyl-[acyl-carrier protein] reductase: ZMO1946, ZMO1222.
3) (3R)-3-Hydroxybutanoyl-[acyl-carrier protein] <=> But-2-enoyl-[acyl-carrier protein]. (3R)-3-Hydroxybutanoyl-[acyl-carrier protein] <=> But-2-enoyl-[acyl-carrier protein] + H2O (R04428, EC 4.2.1.59). Catalysed by 3-hydroxyacyl-[acyl-carrier-protein] dehydratase: ZMO1146.
4) But-2-enoyl-[acyl-carrier protein] <=> Butyryl-[acp]. Butyryl-[acp] + NAD+ <=> But-2-enoyl-[acyl-carrier protein] + NADH + H+ (R04429, EC 1.3.1.9). Catalysed by enoyl-[acyl-carrier protein] reductase I: ZMO1692; enoyl-[acyl-carrier protein] reductase II: ZMO1652. Alternatively: Butyryl-[acp] + NADP+ <=> But-2-enoyl-[acyl-carrier protein] + NADPH + H+ (R04430, EC 1.3.1.10). Catalysed by enoyl-[acyl-carrier protein] reductase I: ZMO1692.
5) Butyryl-[acp] + Malonyl-[acyl-carrier protein] => 3-Oxohexanoyl-[acp]. Butyryl-[acp] + Malonyl-[acyl-carrier protein] <=> 3-Oxohexanoyl-[acp] + CO2 + Acyl-carrier protein (R04952, EC 2.3.1.179). Catalysed by 3-oxoacyl-[acyl-carrier-protein] synthase II: ZMO1278.
6) 3-Oxohexanoyl-[acp] <=> (3R)-3-Hydroxyhexanoyl-[acyl-carrier protein]. (3R)-3-Hydroxyhexanoyl-[acyl-carrier protein] + NADP+ <=> 3-Oxohexanoyl-[acp] + NADPH + H+ (R04953, EC 1.1.1.100). Catalysed by 3-oxoacyl-[acyl-carrier protein] reductase: ZMO1946, ZMO1222.
7) (3R)-3-Hydroxyhexanoyl-[acyl-carrier protein] <=> trans-Hex-2-enoyl-[acp]. (3R)-3-Hydroxyhexanoyl-[acyl-carrier protein] <=> trans-Hex-2-enoyl-[acp] + H2O (R04954, EC 4.2.1.59). Catalysed by 3-hydroxyacyl-[acyl-carrier-protein] dehydratase: ZMO1146.
8) trans-Hex-2-enoyl-[acp] <=> Hexanoyl-[acp]. Hexanoyl-[acp] + NAD+ <=> trans-Hex-2-enoyl-[acp] + NADH + H+ (R04955, EC 1.3.1.9). Catalysed by enoyl-[acyl-carrier protein] reductase I: ZMO1692; enoyl-[acyl-carrier protein] reductase II: ZMO1652. Alternatively: Hexanoyl-[acp] + NADP+ <=> trans-Hex-2-enoyl-[acp] + NADPH + H+ (R04956, EC 1.3.1.10). Catalysed by enoyl-[acyl-carrier protein] reductase I: ZMO1692.
9) Hexanoyl-[acp] + Malonyl-[acyl-carrier protein] => 3-Oxooctanoyl-[acp]. Hexanoyl-[acp] + Malonyl-[acyl-carrier protein] <=> 3-Oxooctanoyl-[acp] + CO2 + Acyl-carrier protein (R04957, EC 2.3.1.179). Catalysed by 3-oxoacyl-[acyl-carrier-protein] synthase II: ZMO1278.
10) 3-Oxooctanoyl-[acp] <=> (3R)-3-Hydroxyoctanoyl-[acyl-carrier protein]. (3R)-3-Hydroxyoctanoyl-[acyl-carrier protein] + NADP+ <=> 3-Oxooctanoyl-[acp] + NADPH + H+ (R04536, EC 1.1.1.100). Catalysed by 3-oxoacyl-[acyl-carrier protein] reductase: ZMO1946, ZMO1222.
11) (3R)-3-Hydroxyoctanoyl-[acyl-carrier protein] <=> trans-Oct-2-enoyl-[acp]. (3R)-3-Hydroxyoctanoyl-[acyl-carrier protein] <=> trans-Oct-2-enoyl-[acp] + H2O (R04537, EC 4.2.1.59). Catalysed by 3-hydroxyacyl-[acyl-carrier-protein] dehydratase: ZMO1146.
12) trans-Oct-2-enoyl-[acp] <=> Octanoyl-[acp]. Octanoyl-[acp] + NAD+ <=> trans-Oct-2-enoyl-[acp] + NADH + H+ (R04958, EC 1.3.1.9). Catalysed by enoyl-[acyl-carrier protein] reductase I: ZMO1692; enoyl-[acyl-carrier protein] reductase II: ZMO1652. Alternatively: Octanoyl-[acp] + NADP+ <=> trans-Oct-2-enoyl-[acp] + NADPH + H+ (R04959, EC 1.3.1.10). Catalysed by enoyl-[acyl-carrier protein] reductase I: ZMO1692.
13) Octanoyl-[acp] + Malonyl-[acyl-carrier protein] => 3-Oxodecanoyl-[acp]. Octanoyl-[acp] + Malonyl-[acyl-carrier protein] <=> 3-Oxodecanoyl-[acp] + CO2 + Acyl-carrier protein (R04960, EC 2.3.1.179). Catalysed by 3-oxoacyl-[acyl-carrier-protein] synthase II: ZMO1278.
14) 3-Oxodecanoyl-[acp] <=> (3R)-3-Hydroxydecanoyl-[acyl-carrier protein]. (3R)-3-Hydroxydecanoyl-[acyl-carrier protein] + NADP+ <=> 3-Oxodecanoyl-[acp] + NADPH (R04534, EC 1.1.1.100). Catalysed by 3-oxoacyl-[acyl-carrier protein] reductase: ZMO1946, ZMO1222.
15) (3R)-3-Hydroxydecanoyl-[acyl-carrier protein] <=> trans-Dec-2-enoyl-[acp]. (3R)-3-Hydroxydecanoyl-[acyl-carrier protein] <=> trans-Dec-2-enoyl-[acp] + H2O (R04535, EC 4.2.1.59). Catalysed by 3-hydroxyacyl-[acyl-carrier-protein] dehydratase: ZMO1146.
16) trans-Dec-2-enoyl-[acp] <=> Decanoyl-[acp]. Decanoyl-[acp] + NAD+ <=> trans-Dec-2-enoyl-[acp] + NADH + H+ (R04961, EC 1.3.1.9). Catalysed by enoyl-[acyl-carrier protein] reductase I: ZMO1692; enoyl-[acyl-carrier protein] reductase II: ZMO1652. Alternatively: Decanoyl-[acp] + NADP+ <=> trans-Dec-2-enoyl-[acp] + NADPH + H+ (R04962, EC 1.3.1.10). Catalysed by enoyl-[acyl-carrier protein] reductase I: ZMO1692.
17) Decanoyl-[acp] + Malonyl-[acyl-carrier protein] => 3-Oxododecanoyl-[acp]. Decanoyl-[acp] + Malonyl-[acyl-carrier protein] <=> 3-Oxododecanoyl-[acp] + CO2 + Acyl-carrier protein (R04963, EC 2.3.1.179). Catalysed by 3-oxoacyl-[acyl-carrier-protein] synthase II: ZMO1278.
18) 3-Oxododecanoyl-[acp] <=> (3R)-3-Hydroxydodecanoyl-[acyl-carrier protein]. (3R)-3-Hydroxydodecanoyl-[acyl-carrier protein] + NADP+ <=> 3-Oxododecanoyl-[acp] + NADPH + H+ (R04964, EC 1.1.1.100). Catalysed by 3-oxoacyl-[acyl-carrier protein] reductase: ZMO1946, ZMO1222.
19) (3R)-3-Hydroxydodecanoyl-[acyl-carrier protein] <=> trans-Dodec-2-enoyl-[acp]. (3R)-3-Hydroxydodecanoyl-[acyl-carrier protein] <=> trans-Dodec-2-enoyl-[acp] + H2O (R04965, EC 4.2.1.59). Catalysed by 3-hydroxyacyl-[acyl-carrier-protein] dehydratase: ZMO1146.
20) trans-Dodec-2-enoyl-[acp] <=> Dodecanoyl-[acyl-carrier protein]. Dodecanoyl-[acyl-carrier protein] + NAD+ <=> trans-Dodec-2-enoyl-[acp] + NADH + H+ (R04724, EC 1.3.1.9). Catalysed by enoyl-[acyl-carrier protein] reductase I: ZMO1692; enoyl-[acyl-carrier protein] reductase II: ZMO1652. Alternatively: Dodecanoyl-[acyl-carrier protein] + NADP+ <=> trans-Dodec-2-enoyl-[acp] + NADPH + H+ (R04725, EC 1.3.1.10). Catalysed by enoyl-[acyl-carrier protein] reductase I: ZMO1692.
21) Dodecanoyl-[acyl-carrier protein] + Malonyl-[acyl-carrier protein] => 3-Oxotetradecanoyl-[acp]. Dodecanoyl-[acyl-carrier protein] + Malonyl-[acyl-carrier protein] <=> 3-Oxotetradecanoyl-[acp] + CO2 + Acyl-carrier protein (R04726, EC 2.3.1.179). Catalysed by 3-oxoacyl-[acyl-carrier-protein] synthase II: ZMO1278.
22) 3-Oxotetradecanoyl-[acp] <=> (3R)-3-Hydroxytetradecanoyl-[acyl-carrier protein]. (3R)-3-Hydroxytetradecanoyl-[acyl-carrier protein] + NADP+ <=> 3-Oxotetradecanoyl-[acp] + NADPH + H+ (R04566, EC 1.1.1.100). Catalysed by 3-oxoacyl-[acyl-carrier protein] reductase: ZMO1946, ZMO1222.
23) (3R)-3-Hydroxytetradecanoyl-[acyl-carrier protein] <=> trans-Tetradec-2-enoyl-[acp]. (3R)-3-Hydroxytetradecanoyl-[acyl-carrier protein] <=> trans-Tetradec-2-enoyl-[acp] + H2O (R04568, EC 4.2.1.59). Catalysed by 3-hydroxyacyl-[acyl-carrier-protein] dehydratase: ZMO1146.
24) trans-Tetradec-2-enoyl-[acp] <=> Tetradecanoyl-[acp]. Tetradecanoyl-[acp] + NAD+ <=> trans-Tetradec-2-enoyl-[acp] + NADH + H+ (R04966, EC 1.3.1.9). Catalysed by enoyl-[acyl-carrier protein] reductase I: ZMO1692; enoyl-[acyl-carrier protein] reductase II: ZMO1652. Alternatively: Tetradecanoyl-[acp] + NADP+ <=> trans-Tetradec-2-enoyl-[acp] + NADPH + H+ (R04967, EC 1.3.1.10). Catalysed by enoyl-[acyl-carrier protein] reductase I: ZMO1692.
25) Tetradecanoyl-[acp] + Malonyl-[acyl-carrier protein] => 3-Oxohexadecanoyl-[acp]. Tetradecanoyl-[acp] + Malonyl-[acyl-carrier protein] <=> 3-Oxohexadecanoyl-[acp] + CO2 + Acyl-carrier protein (R04968, EC 2.3.1.179). Catalysed by 3-oxoacyl-[acyl-carrier-protein] synthase II: ZMO1278.
26) 3-Oxohexadecanoyl-[acp] <=> (3R)-3-Hydroxypalmitoyl-[acyl-carrier protein]. (3R)-3-Hydroxypalmitoyl-[acyl-carrier protein] + NADP+ <=> 3-Oxohexadecanoyl-[acp] + NADPH + H+ (R04543, EC 1.1.1.100). Catalysed by 3-oxoacyl-[acyl-carrier protein] reductase: ZMO1946, ZMO1222.
27) (3R)-3-Hydroxypalmitoyl-[acyl-carrier protein] <=> trans-Hexadec-2-enoyl-[acp]. (3R)-3-Hydroxypalmitoyl-[acyl-carrier protein] <=> trans-Hexadec-2-enoyl-[acp] + H2O (R04544, EC 4.2.1.59). Catalysed by 3-hydroxyacyl-[acyl-carrier-protein] dehydratase: ZMO1146.
28) trans-Hexadec-2-enoyl-[acp] <=> Hexadecanoyl-[acp]. Hexadecanoyl-[acp] + NAD+ <=> trans-Hexadec-2-enoyl-[acp] + NADH + H+ (R04969, EC 1.3.1.9). Catalysed by enoyl-[acyl-carrier protein] reductase I: ZMO1692; enoyl-[acyl-carrier protein] reductase II: ZMO1652. Alternatively: Hexadecanoyl-[acp] + NADP+ <=> trans-Hexadec-2-enoyl-[acp] + NADPH + H+ (R04970, EC 1.3.1.10). Catalysed by enoyl-[acyl-carrier protein] reductase I: ZMO1692.

Reaction sequence 2 (genes listed for only part of it):
1) Acetyl-CoA <=> Malonyl-CoA. ATP + Acetyl-CoA + HCO3- <=> ADP + Orthophosphate + Malonyl-CoA (R00742, EC 6.4.1.2). Catalysed by acetyl-CoA carboxylase, biotin carboxylase subunit: ZMO0735; acetyl-CoA carboxylase carboxyl transferase subunit alpha: ZMO0599; acetyl-CoA carboxylase carboxyl transferase subunit beta: ZMO0583; acetyl-CoA carboxylase biotin carboxyl carrier protein: ZMO0736.
2) Malonyl-CoA => Malonyl-[acyl-carrier protein]. Malonyl-CoA + Acyl-carrier protein <=> CoA + Malonyl-[acyl-carrier protein] (R01626, EC 2.3.1.39). Catalysed by [acyl-carrier-protein] S-malonyltransferase: ZMO1223.
3) From the substrate of step 1: Acetyl-CoA => Acetyl-[acyl-carrier protein]. Reaction R01624. No gene is listed for this step.
4) Acetyl-[acyl-carrier protein] + Malonyl-[acyl-carrier protein] => Acetoacetyl-[acp]. Reaction R04355 (ZMO1278), as in step 1 of reaction sequence 1.
Alternative to steps 3-4: Acetyl-CoA + Malonyl-[acyl-carrier protein] => Acetoacetyl-[acp]. Acetyl-CoA + Malonyl-[acyl-carrier protein] <=> Acetoacetyl-[acp] + CoA + CO2 (R10707, EC 2.3.1.180). Catalysed by 3-oxoacyl-[acyl-carrier-protein] synthase III: ZMO1899.

Further reactions:
Acyl-[acyl-carrier protein] + Malonyl-[acyl-carrier protein] => 3-Oxoacyl-[acyl-carrier protein]. Acyl-[acyl-carrier protein] + Malonyl-[acyl-carrier protein] <=> 3-Oxoacyl-[acyl-carrier protein] + CO2 + Acyl-carrier protein (R02768, EC 2.3.1.179). Catalysed by 3-oxoacyl-[acyl-carrier-protein] synthase II: ZMO1278.
3-Oxoacyl-[acyl-carrier protein] <=> (3R)-3-Hydroxyacyl-[acyl-carrier protein]. (3R)-3-Hydroxyacyl-[acyl-carrier protein] + NADP+ <=> 3-Oxoacyl-[acyl-carrier protein] + NADPH + H+ (R02767, EC 1.1.1.100). Catalysed by 3-oxoacyl-[acyl-carrier protein] reductase: ZMO1946, ZMO1222.
(3R)-3-Hydroxyacyl-[acyl-carrier protein] <=> trans-2,3-Dehydroacyl-[acyl-carrier protein]. (3R)-3-Hydroxyacyl-[acyl-carrier protein] <=> trans-2,3-Dehydroacyl-[acyl-carrier protein] + H2O (R10208, EC 4.2.1.59). Catalysed by 3-hydroxyacyl-[acyl-carrier-protein] dehydratase: ZMO1146.
trans-2,3-Dehydroacyl-[acyl-carrier protein] <=> Acyl-[acyl-carrier protein]. Acyl-[acyl-carrier protein] + NAD+ <=> trans-2,3-Dehydroacyl-[acyl-carrier protein] + NADH + H+ (R01403, EC 1.3.1.9). Catalysed by enoyl-[acyl-carrier protein] reductase I: ZMO1692; enoyl-[acyl-carrier protein] reductase II: ZMO1652.
trans-2,3-Dehydroacyl-[acyl-carrier protein] <=> Acyl-[acyl-carrier protein]. Acyl-[acyl-carrier protein] + NADP+ <=> trans-2,3-Dehydroacyl-[acyl-carrier protein] + NADPH + H+ (R01404, EC 1.3.1.10). Catalysed by enoyl-[acyl-carrier protein] reductase I: ZMO1692.
Hexadecanoyl-[acp] + Malonyl-[acyl-carrier protein] => 3-Oxostearoyl-[acp]. Hexadecanoyl-[acp] + Malonyl-[acyl-carrier protein] <=> 3-Oxostearoyl-[acp] + Acyl-carrier protein + CO2 (R07762, EC 2.3.1.179). Catalysed by 3-oxoacyl-[acyl-carrier-protein] synthase II: ZMO1278.
3-Oxostearoyl-[acp] <=> (3R)-3-Hydroxyoctadecanoyl-[acyl-carrier protein]. 3-Oxostearoyl-[acp] + NADPH + H+ <=> (3R)-3-Hydroxyoctadecanoyl-[acyl-carrier protein] + NADP+ (R07763, EC 1.1.1.100). Catalysed by 3-oxoacyl-[acyl-carrier protein] reductase: ZMO1946, ZMO1222.
(3R)-3-Hydroxyoctadecanoyl-[acyl-carrier protein] <=> (2E)-Octadecenoyl-[acp]. (3R)-3-Hydroxyoctadecanoyl-[acyl-carrier protein] <=> (2E)-Octadecenoyl-[acp] + H2O (R07764, EC 2.3.1.-, 4.2.1.-). Catalysed by 3-hydroxyacyl-[acyl-carrier-protein] dehydratase: ZMO1146.
(2E)-Octadecenoyl-[acp] <=> Octadecanoyl-[acyl-carrier protein]. (2E)-Octadecenoyl-[acp] + NADH + H+ <=> Octadecanoyl-[acyl-carrier protein] + NAD+ (R07765, EC 1.3.1.9). Catalysed by enoyl-[acyl-carrier protein] reductase I: ZMO1692; enoyl-[acyl-carrier protein] reductase II: ZMO1652.

Other genes on the map:
ZMO1279: acyl carrier protein [K02078]
ZMO2012: conserved hypothetical protein [K02078]

Name of this pathway: Fatty acid biosynthesis - Zymomonas mobilis subsp. mobilis ZM4
KEGG pathway zmo00061
Class: Metabolism > Lipid metabolism

Modules complete in this genome:
Fatty acid biosynthesis, initiation (M00082)
Fatty acid biosynthesis, elongation (M00083)
